Tyrosine metabolism in Salmonella enterica subsp enterica serovar Enteritidis str 33944
Subsystem of AGORA2 Salmonella enterica subsp enterica serovar Enteritidis str 33944, a genome-scale metabolic model of Salmonella enterica subsp enterica serovar Enteritidis str 33944, version 2.01. It holds 21 reactions and 32 genes.

- 3,4-Dihydroxymandelaldehyde + H+ + NADH ⇌ 3,4-Dihydroxyphenylethyleneglycol + NAD+ in the cytosol. 3, 4-Dihydroxyphenylethyleneglycol:NAD+ Oxidoreductase (EC 1.1.1.1), encoded by SEEE3944_RS38175 or SEEE3944_RS43635 or WP_000645184.1 or SEEE3944_RS31040 or WP_000864924.1 or WP_000152558.1.
- 3-Hydroxyphenylacetate + H+ + NADH + O2 → (3,4-dihydroxyphenyl)acetate + H2O + NAD+ in the cytosol. 3-Hydroxyphenylacetate,NADH:oxygen oxidoreductase (3-hydroxylating) (EC 1.14.13.3), encoded by SEEE3944_RS32645.
- (3,4-dihydroxyphenyl)acetate + O2 → 5-Carboxymethyl-2-hydroxymuconate semialdehyde + H+ in the cytosol. 3,4-dihydroxyphenylacetate 2,3-dioxygenase (EC 1.13.11.15), encoded by (SEEE3944_RS32665 or WP_000516978.1) or (SEEE3944_RS32665 or WP_000516978.1).
- 5-Carboxymethyl-2-hydroxymuconate semialdehyde + H2O + NAD+ → 5-Carboxymethyl-2-hydroxymuconate + 2 H+ + NADH in the cytosol. 4 carboxy 2 hydroxymuconate 6 semialdehyde dehydrogenase (EC 1.1.1.312), encoded by WP_000723529.1 or SEEE3944_RS32660.
- 5-Carboxymethyl-2-hydroxymuconate ⇌ 5-Carboxy-2-oxohept-3-enedioate in the cytosol. 5 carboxymethyl 2 hydroxymuconate delta isomerase (EC 5.3.3.10), encoded by SEEE3944_RS32670.
- 5-Carboxy-2-oxohept-3-enedioate + H+ → 2-Hydroxyhepta-2-4-dienedioate + CO2 in the cytosol. 5 carboxy 2 oxohept 3 enedioate decarboxylation (EC 4.1.1.68), encoded by SEEE3944_RS32655.
- 2-Hydroxyhepta-2-4-dienedioate ⇌ 2-Oxohept-3-ene-1,7-dioate in the cytosol. 2-hydroxyhepta-2,4-diene-1,7-dioate isomerase (EC 4.1.1.68), encoded by SEEE3944_RS32655 or WP_000679210.1.
- 2-Oxohept-3-ene-1,7-dioate + H2O → 2,4-Dihydroxyhept-2-enedioate in the cytosol. 2-oxo-hept-3-ene-1,7-dioate hydratase (EC 4.2.1.-), encoded by SEEE3944_RS32675 or WP_000884796.1.
- 2,4-Dihydroxyhept-2-enedioate → Pyruvate + Succinic semialdehyde in the cytosol. 2,4-dihydroxyhept-2-ene-1,7-dioic acid aldolase (EC 4.1.2.52), encoded by SEEE3944_RS32680.
- Dopamine + H2O + O2 → 3,4-Dihydroxyphenylacetaldehyde + Hydrogen peroxide + Ammonium in the cytosol. 4- (2-Aminoethyl)-1, 2-Benzenediol:Oxygen Oxidoreductase (Deaminating) (Flavin-Containing) (EC 1.4.3.21, 1.4.3.4, 1.4.9.2, 1.4.99.4), encoded by WP_001094307.1.
- 2,5-dihydroxybenzoate + O2 ⇌ H+ + Maleylpyruvate in the cytosol. Gentisate:oxygen 1,2-oxidoreductase (decyclizing), encoded by WP_000273022.1 or SEEE3944_RS43300.
- Maleylpyruvate ⇌ 3-Fumarylpyruvate in the cytosol. 3-Maleylpyruvate cis-trans-isomerase, encoded by WP_000861341.1 or WP_000969434.1.
- H2O + methylammonium + O2 → formaldehyde + Hydrogen peroxide + Ammonium in the cytosol. Methylamine Oxidase (EC 1.4.3.6), encoded by WP_001094307.1.
- NAD+ + Prephenate → 3-(4-hydroxyphenyl)pyruvate + CO2 + NADH in the cytosol. prephenate dehydrogenase (EC 1.3.1.12), encoded by SEEE3944_RS25995.
- 2 3-(4-hydroxyphenyl)pyruvate + O2 → 2 4-hydroxyphenylacetate + 2 CO2 in the cytosol. 4-Hydroxyphenylpyruvate:oxygen oxidoreductase (decarboxylating), encoded by WP_000815309.1.
- 4-hydroxyphenylacetate + H+ + NADH + O2 → (3,4-dihydroxyphenyl)acetate + H2O + NAD+ in the cytosol. 4-hydroxyphenylacetate,nadh[c]:oxygen oxidoreductase (3-hydroxylating) (EC 1.14.13.3), encoded by SEEE3944_RS32645.
- 2-Oxoglutarate + L-tyrosine ⇌ 3-(4-hydroxyphenyl)pyruvate + L-glutamate in the cytosol. Tyrosine Transaminase (EC 2.6.1.1, 2.6.1.5, 2.6.1.57, 2.6.1.9), encoded by (SEEE3944_RS38530 or WP_000462653.1 or SEEE3944_RS32370) or SEEE3944_RS32085 or ((WP_000102715.1 or SEEE3944_RS34580) and unknown gene).
- NADP+ + Prephenate → 3-(4-hydroxyphenyl)pyruvate + CO2 + NADPH in the cytosol. PrephenateNADP+ oxidoreductase(decarboxylating) (EC 1.3.1.13), encoded by SEEE3944_RS25995.
- ATP + H+ + Protein tyrosine ⇌ Protein Tyrosine Phosphate + ADP in the cytosol. ATP:[protein]-L-tyrosine O-phosphotransferase (receptor-type), encoded by WP_001145332.1.
- S-Adenosyl-L-methionine + Tyramine → N-methyltyraminium + S-Adenosyl-L-homocysteine + H+ in the cytosol. Catechol O-Methyltransferase (EC 2.1.1.6), encoded by SEEE3944_RS39930.
- H2O + O2 + Tyramine → (4-hydroxyphenyl)acetaldehyde + Hydrogen peroxide + Ammonium in the cytosol. Tyramine:Oxygen Oxidoreductase (Deaminating) (Flavin-Containing) (Cytosol) (EC 1.4.3.21, 1.4.3.4, 1.4.9.2, 1.4.99.4), encoded by WP_001094307.1.